Aromatic Compound degradation in an organism or community that the file does not name
Subsystem of SRR9222073.asm1 (Gibbons-Lab/2021_microbiome_course_data), a genome-scale metabolic model of an organism or community that the file does not name. It holds 6 reactions and 3 genes.
The model file names no subsystems; reactions are grouped by the subsystem or pathway that their identifiers have in BiGG, VMH, KEGG or MetaCyc, so a group may be only a fragment of its pathway.

1. Benzylsuccinate synthase, EC 4.1.99.11
   Fumarate + Toluene <=> Benzylsuccinate  (cytosol)
   Genes: k79_85_40

2. 2-[hydroxy(phenyl)methyl]-succinyl-CoA dehydrogenase
   (Hydroxymethylphenyl)succinyl-CoA + NAD+ <=> H+ + NADH + O-Succinylbenzoyl-CoA  (cytosol)
   Genes: k79_133_55 and k79_60_54

3. Benzoylsuccinyl-CoA thiolase
   CoA + 4 H+ + O-Succinylbenzoyl-CoA <=> Benzoyl-CoA + Succinyl-CoA  (cytosol)

4. 4-hydroxybenzaldehyde dehydrogenase, EC 1.2.1.28, 1.2.1.64
   4-Hydroxybenzaldehyde + H2O + NAD+ <=> 4-Hydroxybenzoate + 2 H+ + NADH  (cytosol)

5. Benzaldehyde dehydrogenase, EC 1.2.1.28, 1.2.1.29
   Benzaldehyde + H2O + NAD+ <=> Benzoate + 2 H+ + NADH  (cytosol)

6. Benzoate CoA ligase, EC 6.2.1.25
   ATP + Benzoate + CoA + 4 H+ => AMP + Benzoyl-CoA + Diphosphate  (cytosol)